Penicillin and cephalosporin biosynthesis in Mobiluncus curtisii (strain ATCC 43063 / DSM 2711 / V125)
Subsystem of Path2Models BMID000000140715, a genome-scale metabolic model of Mobiluncus curtisii (strain ATCC 43063 / DSM 2711 / V125). It holds 2 reactions and 4 genes.
The model assigns no subsystems; reactions are grouped by the KEGG pathway of their KEGG reaction, so a group may be only a fragment of its pathway. Arrows are two-way because the pipeline did not curate directions.

1. Cephalosporin-C acetylhdrolase, EC 3.1.1.41
   H(+) + deacetylcephalosporin C(1-) + acetate <=> cephalosporin C(1-) + H2O  (intracellular)
   Genes: HMPREF0573_RS09285 or MetaCyc_GH17_1955_MONOMER
   KEGG R03062

2. R04147, EC 5.1.1.17
   isopenicillin N(1-) <=> penicillin N(1-)  (intracellular)
   Genes: HMPREF0573_RS09080 or MetaCyc_GH17_1913_MONOMER
   KEGG R04147